LIHC (SysBioChalmers/EnzymeConstrained_humanModels): Valine, leucine, and isoleucine metabolism
Organism: Homo sapiens
42 reactions and 47 genes.

1. HMR_3747, EC 2.6.1.42
   AKG + valine => 3-methyl-2-oxobutyrate + glutamate  (cytosol)
   Genes: BCAT1

2. Formation of 2-Hydroxy-Isovalerate (2HIVc), EC 1.1.1.27
   3-methyl-2-oxobutyrate + H+ + NADH <=> NAD+ + 2-Hydroxy-Isovalerate  (cytosol)
   Genes: (LDHB and LDHA) or LDHB or LDHA or UEVLD or LDHC or LDHAL6A or LDHAL6B
   Evidence: PMID 1429566

3. HMR_3777, EC 2.6.1.42
   AKG + isoleucine => 2-oxo-3-methylvalerate + glutamate  (cytosol)
   Genes: BCAT1

4. Formation of 2-Hydroxy-3-Methyl-Valerate (2H3MVc), EC 1.1.1.27
   2-oxo-3-methylvalerate + H+ + NADH <=> NAD+ + 2-Hydroxy-3-Methyl-Valerate  (cytosol)
   Genes: (LDHB and LDHA) or LDHB or LDHA or UEVLD or LDHC or LDHAL6A or LDHAL6B
   Evidence: PMID 1429566

5. HMR_4797, EC 1.2.1.3
   2-methyl-3-oxopropanoate + H2O + NAD+ => 2 H+ + methylmalonate + NADH  (cytosol)
   Genes: ALDH3A2 or ALDH2 or ALDH1B1 or ALDH9A1 or ALDH7A1
   Evidence: PMID 10947204, 10989432, 1527093, 16683190, 8120000, 8155713, 8634152, 9787093

6. HMR_6923, EC 2.6.1.42, 2.6.1.6
   AKG + leucine => 4-methyl-2-oxopentanoate + glutamate  (cytosol)
   Genes: BCAT1

7. HMR_3769, EC 1.3.8.4
   3-methylcrotonyl-CoA + ubiquinol <=> isovaleryl-CoA + ubiquinone  (mitochondria)
   Genes: IVD
   Evidence: PMID 3597357, 9214289

8. HMR_3773, EC 6.4.1.4
   3-methylcrotonyl-CoA + ATP + HCO3- => 3-methylglutaconyl-CoA + ADP + H+ + Pi  (mitochondria)
   Genes: (MCCC2 or ENSG00000275300 or ENSG00000281742) and MCCC1
   Evidence: PMID 11401427

9. HMR_3775, EC 4.2.1.18
   3-methylglutaconyl-CoA + H2O <=> HMG-CoA  (mitochondria)
   Genes: AUH
   Evidence: PMID 3071703

10. HMR_3790, EC 1.2.3.1
   2-methyl-3-oxopropanoate + H2O + O2 => H+ + H2O2 + methylmalonate  (cytosol)
   Genes: AOX1
   Evidence: PMID 11569919, 16143537

11. HMR_3206, EC 2.3.1.16
   2-methylacetoacetyl-CoA + CoA => acetyl-CoA + propanoyl-CoA  (mitochondria)
   Genes: HADHA and HADHB and ACAA2
   Evidence: PMID 10064897, 1121274, 15043762, 2575092, 6378901, 7958339

12. HMR_3208, EC 6.4.1.3
   ATP + HCO3- + propanoyl-CoA => ADP + H+ + methylmalonyl-CoA + Pi  (mitochondria)
   Genes: PCCB and PCCA
   Evidence: PMID 2740237, 6765947

13. HMR_3213, EC 5.1.99.1
   methylmalonyl-CoA => (R)-methylmalonyl-CoA  (mitochondria)
   Genes: MCEE
   Evidence: PMID 11481338, 2862845, 3071715, 13934211

14. HMR_3215, EC 5.4.99.2
   (R)-methylmalonyl-CoA => succinyl-CoA  (mitochondria)
   Genes: MMUT
   Evidence: PMID 2453061, 6124211, 9285782

15. HMR_8787, EC 4.1.1.9
   H+ + methylmalonyl-CoA => CO2 + propanoyl-CoA  (mitochondria)
   Genes: MLYCD

16. HMR_3211, EC 1.3.8.7
   propanoyl-CoA + ubiquinone => acrylyl-CoA + ubiquinol  (mitochondria)
   Genes: ACADM
   Evidence: PMID 10502673, 3597357, 4062874

17. HMR_3796, EC 6.2.1.1, 6.2.1.17
   AMP + H+ + propanoyl-CoA <=> CoA + propinol adenylate  (mitochondria)
   Genes: ACSS3 or ACSS2 or ACSS1
   Evidence: PMID 10843999, 1924964, 2009071, 2884217, 7341659

18. HMR_3744, EC 2.6.1.42
   AKG + valine => 3-methyl-2-oxobutyrate + glutamate  (mitochondria)
   Genes: BCAT2
   Evidence: PMID 12234469, 12504794, 8938168, 9681479, 974100

19. HMR_3748, EC 1.2.1.25
   3-methyl-2-oxobutyrate + CoA + NAD+ => CO2 + isobutyryl-CoA + NADH  (mitochondria)
   Genes: BCKDHB and TMEM91 and BCKDHA

20. HMR_6417, EC 2.3.1.168
   CoA + S-(2-methylpropanoyl)-dihydrolipoamide <=> dihydrolipoamide + isobutyryl-CoA  (mitochondria)
   Genes: DBT
   Evidence: PMID 9665099, 2699399

21. HMR_3751, EC 1.3.8.1, 1.3.99.12
   isobutyryl-CoA + ubiquinone => methacrylyl-CoA + ubiquinol  (mitochondria)
   Genes: ACADS or ACADSB
   Evidence: PMID 12855692, 6401712, 6874697, 3597357

22. HMR_3753, EC 4.2.1.17
   H2O + methacrylyl-CoA => 3-hydroxyisobutyryl-CoA  (mitochondria)
   Genes: HADHA and EHHADH and ECHS1
   Evidence: PMID 10671535, 12467702

23. HMR_3755, EC 3.1.2.4
   3-hydroxyisobutyryl-CoA + H2O => 3-hydroxyisobutyrate + CoA + H+  (mitochondria)
   Genes: HIBCH
   Evidence: PMID 11580916, 8188708

24. HMR_3757, EC 1.1.1.31, 1.1.1.35
   3-hydroxyisobutyrate + NAD+ => 2-methyl-3-oxopropanoate + H+ + NADH  (mitochondria)
   Genes: HSD17B10 or HIBADH or HADH
   Evidence: PMID 10329704, 10989433, 16466957, 16794601, 6773478, 8313870, 8687463

25. HMR_3761, EC 1.2.1.18
   2-methyl-3-oxopropanoate + CoA + NAD+ => (R)-methylmalonyl-CoA + H+ + NADH  (mitochondria)
   Genes: ALDH6A1
   Evidence: PMID 10989432, 2768248

26. HMR_3795, EC 1.2.1.27
   2-methyl-3-oxopropanoate + CoA + NAD+ => CO2 + NADH + propanoyl-CoA  (mitochondria)
   Genes: ALDH6A1
   Evidence: PMID 10989432, 1527093, 2768248, 8120000

27. HMR_8088, EC 2.6.1.22
   2-methyl-3-oxopropanoate + glutamate <=> AKG + L-3-amino-isobutanoate  (mitochondria)
   Genes: ABAT

28. HMR_3778, EC 2.6.1.42
   AKG + isoleucine => 2-oxo-3-methylvalerate + glutamate  (mitochondria)
   Genes: BCAT2
   Evidence: PMID 12234469, 12504794, 8938168, 9681479, 974100

29. HMR_6419, EC 1.2.4.4
   2-oxo-3-methylvalerate + H+ + lipoamide => CO2 + S-(2-methylbutanoyl)-dihydrolipoamide  (mitochondria)
   Genes: BCKDHB and TMEM91 and BCKDHA
   Evidence: PMID 11839747, 12387880, 15576032

30. HMR_6420, EC 2.3.1.168
   CoA + S-(2-methylbutanoyl)-dihydrolipoamide => 2-methylbutyryl-CoA + dihydrolipoamide  (mitochondria)
   Genes: DBT
   Evidence: PMID 1943690

31. HMR_3783, EC 1.3.8.1, 1.3.99.12
   2-methylbutyryl-CoA + ubiquinone <=> tiglyl-CoA + ubiquinol  (mitochondria)
   Genes: ACADS or ACADSB
   Evidence: PMID 6401712

32. HMR_3785, EC 4.2.1.17
   H2O + tiglyl-CoA => (S)-3-hydroxy-2-methylbutyryl-CoA  (mitochondria)
   Genes: HADHA and EHHADH and ECHS1
   Evidence: PMID 10671535, 12467702

33. HMR_3823, EC 1.1.1.178, 1.1.1.35
   (S)-3-hydroxy-2-methylbutyryl-CoA + NAD+ <=> 2-methylacetoacetyl-CoA + H+ + NADH  (mitochondria)
   Genes: HSD17B10 or HADH
   Evidence: PMID 10329704, 7639524, 8687463

34. HMR_3780, EC 1.2.1.25
   2-oxo-3-methylvalerate + CoA + NAD+ => 2-methylbutyryl-CoA + CO2 + NADH  (mitochondria)
   Genes: BCKDHB and TMEM91 and BCKDHA

35. HMR_3792, EC 2.6.1.22, 2.6.1.40
   2-methyl-3-oxopropanoate + glutamate <=> AKG + D-3-amino-isobutanoate  (mitochondria)
   Genes: AGXT2 or ABAT
   Evidence: PMID 5773299

36. HMR_3765, EC 2.6.1.42, 2.6.1.6
   AKG + leucine => 4-methyl-2-oxopentanoate + glutamate  (mitochondria)
   Genes: BCAT2
   Evidence: PMID 12234469, 12504794, 8938168, 9681479, 974100

37. HMR_6421, EC 1.2.4.4
   4-methyl-2-oxopentanoate + H+ + lipoamide => CO2 + S-(3-methylbutanoyl)-dihydrolipoamide  (mitochondria)
   Genes: BCKDHB and TMEM91 and BCKDHA
   Evidence: PMID 11839747, 12387880, 15576032

38. HMR_6422, EC 2.3.1.168
   CoA + S-(3-methylbutanoyl)-dihydrolipoamide => dihydrolipoamide + isovaleryl-CoA  (mitochondria)
   Genes: DBT
   Evidence: PMID 1943690

39. HMR_3767, EC 1.2.1.25
   4-methyl-2-oxopentanoate + CoA + NAD+ => CO2 + isovaleryl-CoA + NADH  (mitochondria)
   Genes: BCKDHB and TMEM91 and BCKDHA

40. HMR_3759, EC 1.2.1.3, 1.2.3.1
   2-methyl-3-oxopropanoate + H2O + NAD+ => 2 H+ + methylmalonate + NADH  (mitochondria)
   Genes: ALDH3A2 or ALDH2 or ALDH1B1 or AOX1 or ALDH9A1 or ALDH7A1
   Evidence: PMID 10947204, 10989432, 1527093, 16683190, 8120000, 8155713, 8634152, 9787093

41. HMR_3763, EC 3.1.2.17, 1.2.1.18
   CoA + H+ + methylmalonate => (R)-methylmalonyl-CoA + H2O  (mitochondria)
   Genes: ALDH6A1
   Evidence: PMID 3071714, 6885824

42. HMR_6416, EC 1.2.4.4
   3-methyl-2-oxobutyrate + H+ + lipoamide => CO2 + S-(2-methylpropanoyl)-dihydrolipoamide  (mitochondria)
   Genes: BCKDHB and TMEM91 and BCKDHA
   Evidence: PMID 11839747, 12387880, 15576032